A KEGG organism pathway
Organism: Campylobacter sp. VBCF_01 NA2 (Prokaryotes > Bacteria > Campylobacterota > Campylobacter)
Genes are placed on KEGG's reference pathway by orthology. The organism may not use every step.
Only part of this genome's gene assignments is listed here.

## Reactions
  Orotate + 5-Phospho-alpha-D-ribose 1-diphosphate <=> Orotidine 5'-phosphate. Orotidine 5'-phosphate + Diphosphate <=> Orotate + 5-Phospho-alpha-D-ribose 1-diphosphate (R01870, EC 2.4.2.10). Catalysed by orotate phosphoribosyltransferase: pyrE (PF027_07735).
  dUDP <=> dUTP. ATP + dUDP <=> ADP + dUTP (R02331, EC 2.7.4.6). Catalysed by nucleoside-diphosphate kinase: ndk (PF027_06695).
  dTDP <=> dTTP. ATP + dTDP <=> ADP + dTTP (R02093, EC 2.7.4.6). Catalysed by nucleoside-diphosphate kinase: ndk.
  UDP <=> UTP. ATP + UDP <=> ADP + UTP (R00156, EC 2.7.4.6). Catalysed by nucleoside-diphosphate kinase: ndk.
  CTP <=> CDP. ATP + CDP <=> ADP + CTP (R00570, EC 2.7.4.6). Catalysed by nucleoside-diphosphate kinase: ndk.
  dCDP <=> dCTP. ATP + dCDP <=> ADP + dCTP (R02326, EC 2.7.4.6). Catalysed by nucleoside-diphosphate kinase: ndk.
  2'-Deoxy-5-hydroxymethylcytidine-5'-diphosphate => 2'-Deoxy-5-hydroxymethylcytidine-5'-triphosphate. 2'-Deoxy-5-hydroxymethylcytidine-5'-diphosphate + ATP <=> 2'-Deoxy-5-hydroxymethylcytidine-5'-triphosphate + ADP (R00139, EC 2.7.4.6). Catalysed by nucleoside-diphosphate kinase: ndk.
  dCTP => dUTP. dCTP + H2O <=> dUTP + Ammonia (R02325, EC 3.5.4.13). Catalysed by dCTP deaminase: dcd (PF027_07150).

This pathway is Pyrimidine metabolism - Campylobacter sp. VBCF_01 NA2.
KEGG pathway camv00240
Class: Metabolism > Nucleotide metabolism
